Pathway: ABC transporters - Escherichia coli O145:H28 RM13516 (EHEC)
KEGG pathway ecoh02010
Organism: Escherichia coli O145:H28 RM13516 (EHEC) (Prokaryotes > Bacteria > Enterobacteria > Escherichia)
Projected from a reference pathway through KEGG orthologs, so not all of it need apply to this organism.
Class: Environmental Information Processing > Membrane transport

The ATP-binding cassette (ABC) transporters form one of the largest known protein families, and are widespread in bacteria, archaea, and eukaryotes. They couple ATP hydrolysis to active transport of a wide variety of substrates such as ions, sugars, lipids, sterols, peptides, proteins, and drugs. The structure of a prokaryotic ABC transporter usually consists of three components; typically two integral membrane proteins each having six transmembrane segments, two peripheral proteins that bind and hydrolyze ATP, and a periplasmic (or lipoprotein) substrate-binding protein. Many of the genes for the three components form operons as in fact observed in many bacterial and archaeal genomes. On the other hand, in a typical eukaryotic ABC transporter, the membrane spanning protein and the ATP-binding protein are fused, forming a multi-domain protein with the membrane-spanning domain (MSD) and the nucleotide-binding domain (NBD).

[Interactions and regulation (reference wiring, genes placed by orthology)]
* Sulfate/Thiosulfate is linked to the complex of cysA + cysW + cysU + cysP (relation type not given).
* Orthophosphate is linked to the complex of pstB + pstA + pstC + pstS_2 (relation type not given).
* L-Lysine/L-Arginine/L-Ornithine is linked to the complex of argT_2 + hisQ + hisM + hisP (relation type not given).
* L-Glutamine is linked to the complex of glnQ + glnP + glnH (relation type not given).
* Orthophosphoric monoester is linked to the complex of phnC + phnE + phnD (relation type not given).
* L-Histidine is linked to the complex of hisP + hisQ + hisM + hisJ (relation type not given).
* Taurine is linked to the complex of tauB + tauC + tauA (relation type not given).
* Alkanesulfonate is linked to the complex of ssuB + ssuC + ycbO (relation type not given).
* L-Arginine is linked to the complex of artP + artQ + artM + artI + artJ (relation type not given).
* L-Glutamate/L-Aspartate is linked to the complex of gltL + gltJ + gltK + ybeJ (relation type not given).
* Spermidine/Putrescine is linked to the complex of potA + potB + potC + potD (relation type not given).
* Thiamine is linked to the complex of thiQ + thiP + tbpA (relation type not given).
* Fe3+ is linked to the complex of fpbC + afuB + afuA (relation type not given).
* Molybdate is linked to the complex of modF + modC + modB + modA (relation type not given).
* L-Cystine is linked to the complex of yecC + yecS + fliY (relation type not given).
* L-Amino acid is linked to the complex of yhdZ + yhdY + yhdX + yhdW (relation type not given).
* Lipoprotein is linked to the complex of lolD + lolC/lolE (relation type not given).
* Putrescine is linked to the complex of potI + potG + potF + potH (relation type not given).
* Lipopolysaccharide is linked to the complex of yhbG + yghP2/yjgQ + yghP1/yjgP (relation type not given).
* Heme is linked to the complex of ccmA + ccmB + ccmC (relation type not given).
* Maltose/Maltodextrin is linked to the complex of malK/ycjV + malG + malF + malE (relation type not given).
* Betaine/Choline/L-Proline is linked to the complex of proV + proW + proX (relation type not given).
* Betaine/Choline/L-Proline is linked to the complex of yehX + yehW/yehY + yehZ (relation type not given).
* Galactose oligosaccharide/Cyclomaltodextrin/Maltodextrin is linked to malK/ycjV (relation type not given).
* L-Valine/L-Leucine/L-Isoleucine is linked to the complex of livF + livG + livM + livH + livK/livJ (relation type not given).
* Melibiose/Raffinose/Isomaltotriose is linked to ycjV (relation type not given).
* Mannitol/D-Sorbitol is linked to malK/ycjV (relation type not given).
* D-Methionine is linked to the complex of metN + yaeE + nlpA/metQ (relation type not given).
* Sucrose/Maltose/alpha,alpha-Trehalose is linked to ycjV (relation type not given).
* Oligopeptide is linked to the complex of oppF + oppD + oppC + oppB + mppA/oppA (relation type not given).
* Dipeptide/Heme/5-Aminolevulinate is linked to the complex of dppF_2 + dppD_2 + dppC_2 + dppB_2 + dppA (relation type not given).
* alpha,alpha-Trehalose/Maltose is linked to malK (relation type not given).
* Glutathione is linked to the complex of ECRM13516_0861 [gsiA] + ECRM13516_0864 [gsiD] + ECRM13516_0863 [gsiC] + Dipeptide-binding ABC transporter (relation type not given).
* Nickel(2+) is linked to the complex of nikE + nikD + nikC + nikB + nikA (relation type not given).
* Cellobiose is linked to ycjV (relation type not given).
* alpha-1,5-L-Arabinobiose/alpha-1,5-L-Arabinotriose/alpha-1,5-L-Arabinotetraose is linked to ycjV (relation type not given).
* Chitobiose is linked to ycjV (relation type not given).
* Fe(III)dicitrate is linked to the complex of fecB/fecB_2 + fecC/fecC_2 + fecE/fecE_2 + fecD/fecD_2 (relation type not given).
* Phospholipid is linked to the complex of yrbF + yrbE + yrbC + yrbD + yrbB (relation type not given).
* Vitamin B12 is linked to the complex of btuD + btuC + yadT (relation type not given).
* Coelichelin/Fe-enterobactin is linked to the complex of fepB + fepD + fepC + fepG (relation type not given).
* Fe(III)hydroxamate is linked to the complex of fhuD + fhuB + fhuC (relation type not given).
* D-Glucose/D-Mannose is linked to ycjV (relation type not given).
* Zinc cation is linked to the complex of znuC + znuB + znuA (relation type not given).
* L-Arabinose is linked to the complex of araG + araH + araF (relation type not given).
* Methyl beta-D-galactoside is linked to the complex of mglA + mglC + mglB (relation type not given).
* D-Xylose is linked to the complex of xylG + xylH + xylF (relation type not given).
* AI-2/D-Ribose/D-Xylose is linked to the complex of rbsA/rbsA_2 + rbsC/rbsC_2 + rbsB/rbsB_2 (relation type not given).
* D-Galactofuranose is linked to the complex of ytfQ + ECRM13516_5120 [ytfR] + ytfT/yjfF (relation type not given).
* AI-2 is linked to the complex of ECRM13516_1878 [lsrA] + lsrD + lsrC + lsrB (relation type not given).
* Biotin is linked to the complex of ECRM13516_3653 [ecfT] + ECRM13516_3654 [ecfA1] + ECRM13516_3655 [ecfA2] (relation type not given).
* sn-Glycerol 3-phosphate is linked to the complex of ugpC + ugpE + ugpA + ugpB (relation type not given).

[Genes]
* cysP (ECRM13516_3111): Sulfate and thiosulfate binding protein CysP [K02048]
* sbp (ECRM13516_4767): Sulfate-binding protein Sbp [K23163]
* cysU (ECRM13516_3110): Sulfate transport system permease protein CysU [K02046]
* cysW (ECRM13516_3109): Sulfate transport system permease protein CysW [K02047]
* cysA (ECRM13516_3108): Sulfate and thiosulfate import ATP-binding protein CysA [K02045; EC 7.3.2.3]
* tauA (ECRM13516_0345): Taurine-binding periplasmic protein TauA [K15551]
* tauC (ECRM13516_0347): Taurine transport system permease protein TauC [K15552]
* tauB (ECRM13516_0346): Taurine transport ATP-binding protein TauB [K10831; EC 7.6.2.7]
* ycbO (ECRM13516_0978): Alkanesulfonates-binding protein [K15553]
* ssuC (ECRM13516_0976): Alkanesulfonates transport system permease protein [K15554]
* ssuB (ECRM13516_0975): Alkanesulfonates ABC transporter ATP-binding protein / Sulfonate ABC transporter, ATP-binding subunit SsuB [K15555; EC 7.6.2.14]
* modA (ECRM13516_0734): Molybdenum ABC transporter, periplasmic molybdenum-binding protein ModA [K02020]
* modB (ECRM13516_0735): Molybdenum transport system permease protein ModB [K02018]
* modC (ECRM13516_0736): Molybdenum transport ATP-binding protein ModC [K02017; EC 7.3.2.5]
* modF (ECRM13516_0731): Putative molybdenum transport ATP-binding protein modF [K05776]
* afuA (ECRM13516_0340): Ferric iron ABC transporter, iron-binding protein [K02012]
* afuB (ECRM13516_0339): Ferric iron ABC transporter, permease protein [K02011]
* fpbC (ECRM13516_0338): ABC transporter ATP-binding protein [K02010; EC 7.2.2.7]
* tbpA (ECRM13516_0072): Thiamin ABC transporter, substrate-binding component [K02064]
* thiP (ECRM13516_0071): Thiamin ABC transporter, transmembrane component [K02063]
* thiQ (ECRM13516_0070): Thiamin ABC transporter, ATPase component / Thiamine transport ATP-binding protein thiQ [K02062; EC 7.6.2.15]
* potD (ECRM13516_1371): ABC transporter, periplasmic spermidine putrescine-binding protein PotD [K11069]
* potC (ECRM13516_1372): Spermidine Putrescine ABC transporter permease component potC [K11070]
* potB (ECRM13516_1434): Spermidine Putrescine ABC transporter permease component PotB [K11071]
* potA (ECRM13516_1435): Putrescine transport ATP-binding protein PotA [K11072; EC 7.6.2.11]
* potF (ECRM13516_0889): Putrescine ABC transporter putrescine-binding protein PotF [K11073]
* potI (ECRM13516_0892): Putrescine transport system permease protein PotI [K11074]
* potH (ECRM13516_0891): Putrescine transport system permease protein PotH [K11075]
* potG (ECRM13516_0890): Putrescine transport ATP-binding protein PotG [K11076; EC 7.6.2.16]
* proX (ECRM13516_3385): L-proline glycine betaine binding ABC transporter protein ProX [K02002]
* proW (ECRM13516_3384): L-proline glycine betaine ABC transport system permease protein ProW [K02001]
* proV (ECRM13516_3383): L-proline glycine betaine ABC transport system permease protein ProV [K02000; EC 7.6.2.9]
* yehZ (ECRM13516_2834): Osmoprotectant ABC transporter binding protein YehZ [K05845]
* yehW (ECRM13516_2831): Osmoprotectant ABC transporter inner membrane protein YehW [K05846]
* yehY (ECRM13516_2833): Osmoprotectant ABC transporter permease protein YehY [K05846]
* yehX (ECRM13516_2832): Osmoprotectant ABC transporter ATP-binding subunit YehX [K05847; EC 7.6.2.9]
* malE (ECRM13516_4906): Maltose/maltodextrin ABC transporter, substrate binding periplasmic protein MalE [K10108]
* malF (ECRM13516_4905): Maltose/maltodextrin ABC transporter, permease protein MalF [K10109]
* malG (ECRM13516_4904): Maltose/maltodextrin ABC transporter, permease protein MalG [K10110]
* malK (ECRM13516_4907): Maltose/maltodextrin transport ATP-binding protein MalK [K10111; EC 7.5.2.-]
* ycjV (ECRM13516_1710): Multiple sugar ABC transporter, ATP-binding protein [K10112; EC 7.5.2.-]
* yphF (ECRM13516_3230): putative sugar ABC transport system, periplasmic binding protein YphF precursor [K23545]
* yphE (ECRM13516_3229): putative sugar ABC transport system, ATP-binding protein YphE [K23547]
* yrbC (ECRM13516_3955): putative ABC transporter, auxiliary component YrbC [K07323]
* yrbD (ECRM13516_3956): putative ABC transporter, periplasmic component YrbD [K02067]
* yrbE (ECRM13516_3957): putative ABC transporter, permease component YrbE [K02066]
* yrbB (ECRM13516_3954): Uncharacterized protein YrbB [K07122]
* yrbF (ECRM13516_3958): putative ABC transporter, ATP-binding protein YrbF [K02065]
* rbsB (ECRM13516_4598): Ribose ABC transport system, periplasmic ribose-binding protein RbsB [K10439]
* rbsB_2 (ECRM13516_4969): Ribose ABC transport system, periplasmic ribose-binding protein RbsB [K10439]
* rbsC (ECRM13516_4597): Ribose ABC transport system, permease protein RbsC [K10440]
* rbsC_2 (ECRM13516_4970): Ribose ABC transport system, permease protein RbsC [K10440]
* rbsA (ECRM13516_4596): Ribose ABC transport system, ATP-binding protein RbsA [K10441; EC 7.5.2.7]
* rbsA_2 (ECRM13516_4971): Ribose ABC transport system, ATP-binding protein RbsA [K10441; EC 7.5.2.7]
* rbsD (ECRM13516_4595): Ribose ABC transport system, high affinity permease RbsD [K06726; EC 5.4.99.62]
* araF (ECRM13516_2372): L-arabinose-binding periplasmic protein [K10537]
* araH (ECRM13516_2370): L-arabinose transport system permease protein [K10538]
* araG (ECRM13516_2371): L-arabinose transport ATP-binding protein AraG [K10539; EC 7.5.2.12]
* ytfQ (ECRM13516_5121): Putative sugar ABC transport system, periplasmic binding protein YtfQ precursor [K23508]
* ytfT (ECRM13516_5119): Putative sugar ABC transport system, permease protein YtfT [K23509]
* yjfF (ECRM13516_5118): Putative sugar ABC transport system, permease protein YjfF [K23509]
* ECRM13516_5120: Putative sugar ABC transport system, ATP-binding protein YtfR [K10820; EC 7.5.2.9]
* mglB (ECRM13516_2853): Galactose/methyl galactoside ABC transport system, D-galactose-binding periplasmic protein MglB [K10540]
* mglC (ECRM13516_2851): Galactose/methyl galactoside ABC transport system, permease protein MglC [K10541]
* mglA (ECRM13516_2852): Galactose/methyl galactoside ABC transport system, ATP-binding protein MglA [K10542; EC 7.5.2.11]
* xylF (ECRM13516_4362): Xylose ABC transporter, periplasmic xylose-binding protein XylF [K10543]
* xylH (ECRM13516_4364): Xylose ABC transporter, permease protein XylH [K10544]
* xylG (ECRM13516_4363): D-xylose transport ATP-binding protein XylG [K10545; EC 7.5.2.10]
* ugpB (ECRM13516_4200): Glycerol-3-phosphate ABC transporter, periplasmic glycerol-3-phosphate-binding protein [K05813]
* ugpA (ECRM13516_4199): Glycerol-3-phosphate ABC transporter, permease protein UgpA [K05814]
* ugpE (ECRM13516_4198): Glycerol-3-phosphate ABC transporter, permease protein UgpE [K05815]
* ugpC (ECRM13516_4197): Glycerol-3-phosphate ABC transporter, ATP-binding protein UgpC [K05816; EC 7.6.2.10]
* pstS_2 (ECRM13516_4574): Phosphate ABC transporter, periplasmic phosphate-binding protein PstS [K02040]
* pstC (ECRM13516_4573): Phosphate transport system permease protein PstC [K02037]
* pstA (ECRM13516_4572): Phosphate transport system permease protein PstA [K02038]
* pstB (ECRM13516_4571): Phosphate transport ATP-binding protein PstB [K02036; EC 7.3.2.1]
* phnD (ECRM13516_4988): Phosphonate ABC transporter phosphate-binding periplasmic component [K02044]
* phnE (ECRM13516_4987): Phosphonate ABC transporter permease protein phnE [K02042]
* phnC (ECRM13516_4989): Phosphonate ABC transporter ATP-binding protein [K02041; EC 7.3.2.2]
* argT_2 (ECRM13516_3011): Lysine-arginine-ornithine-binding periplasmic protein precursor [K10013]
* hisM (ECRM13516_3008): Histidine ABC transporter, permease protein HisM [K10015]
* hisQ (ECRM13516_3009): Histidine ABC transporter, permease protein HisQ [K10016]
* hisP (ECRM13516_3007): Histidine ABC transporter, ATP-binding protein HisP [K10017; EC 7.4.2.1]
* hisJ (ECRM13516_3010): Histidine ABC transporter, histidine-binding periplasmic protein precursor HisJ [K10014]
* glnH (ECRM13516_0843): Glutamine ABC transporter, periplasmic glutamine-binding protein [K10036]
* glnP (ECRM13516_0842): Glutamate transport membrane-spanning protein [K10037]
* glnQ (ECRM13516_0841): Glutamate transport ATP-binding protein [K10038; EC 7.4.2.1]
* artJ (ECRM13516_0898): Arginine ABC transporter, periplasmic arginine-binding protein ArtJ [K09996]
* artI (ECRM13516_0901): Arginine ABC transporter, periplasmic arginine-binding protein ArtI [K09997]
* artM (ECRM13516_0899): Arginine ABC transporter, permease protein ArtM [K09998]
* artQ (ECRM13516_0900): arginine transporter permease subunit ArtQ [K09999]
* artP (ECRM13516_0902): Arginine ABC transporter, ATP-binding protein ArtP [K10000; EC 7.4.2.1]
* ybeJ (ECRM13516_0624): Glutamate Aspartate periplasmic binding protein precursor GltI [K10001]
* gltK (ECRM13516_0622): Glutamate Aspartate transport system permease protein GltK [K10002]
* gltJ (ECRM13516_0623): Glutamate Aspartate transport system permease protein GltJ [K10003]
* gltL (ECRM13516_0621): Glutamate Aspartate transport ATP-binding protein GltL [K10004; EC 7.4.2.1]
* yhdW (ECRM13516_4025): Glutamate Aspartate periplasmic binding protein precursor GltI [K09969]
* yhdX (ECRM13516_4026): Glutamate Aspartate transport system permease protein GltJ [K09970]
* yhdY (ECRM13516_4027): Glutamate Aspartate transport system permease protein GltK [K09971]
* yhdZ (ECRM13516_4028): ABC-type polar amino acid transport system, ATPase component [K09972; EC 7.4.2.1]
* fliY (ECRM13516_2406): Cystine ABC transporter, periplasmic cystine-binding protein FliY [K02424]
* yecS (ECRM13516_2404): Cystine ABC transporter, permease protein [K10009]
* yecC (ECRM13516_2403): Cystine ABC transporter, ATP-binding protein [K10010; EC 7.4.2.1]
* livK (ECRM13516_4207): High-affinity leucine-specific transport system, periplasmic binding protein LivK [K01999]
* livJ (ECRM13516_4212): Branched-chain amino acid ABC transporter, amino acid-binding protein [K01999]
* livH (ECRM13516_4206): High-affinity branched-chain amino acid transport system permease protein LivH [K01997]
* livM (ECRM13516_4205): Branched-chain amino acid transport system permease protein LivM [K01998]
* livG (ECRM13516_4204): Branched-chain amino acid transport ATP-binding protein LivG [K01995]
* livF (ECRM13516_4203): Branched-chain amino acid transport ATP-binding protein LivF [K01996]
* nlpA (ECRM13516_4508): Methionine ABC transporter substrate-binding protein [K02073]
* metQ (ECRM13516_0208): Methionine ABC transporter substrate-binding protein [K02073]
* yaeE (ECRM13516_0209): Methionine ABC transporter permease protein [K02072]
* metN (ECRM13516_0210): Methionine ABC transporter ATP-binding protein [K02071]
* mppA (ECRM13516_1725): Periplasmic Murein Peptide-Binding Protein MppA [K15580]
* oppA (ECRM13516_1570): Oligopeptide ABC transporter, periplasmic oligopeptide-binding protein OppA [K15580]
* oppB (ECRM13516_1571): Oligopeptide transport system permease protein OppB [K15581]
* oppC (ECRM13516_1572): Oligopeptide transport system permease protein OppC [K15582]
* oppD (ECRM13516_1573): Oligopeptide transport ATP-binding protein OppD [K15583]
* oppF (ECRM13516_1574): Oligopeptide transport ATP-binding protein OppF [K10823]
* dppA (ECRM13516_4335): Dipeptide-binding ABC transporter, periplasmic substrate-binding component [K12368]
* dppB_2 (ECRM13516_4333): Dipeptide transport system permease protein DppB [K12369]
* dppC_2 (ECRM13516_4332): Dipeptide transport system permease protein DppC [K12370]
* dppD_2 (ECRM13516_4331): Dipeptide transport ATP-binding protein DppD [K12371]
* dppF_2 (ECRM13516_4330): Dipeptide transport ATP-binding protein DppF [K12372]
* sapA (ECRM13516_1685): Peptide transport periplasmic protein sapA [K19226]
* sapB (ECRM13516_1684): Peptide transport system permease protein sapB [K19227]
* sapC (ECRM13516_1683): Peptide transport system permease protein sapC [K19228]
* sapD (ECRM13516_1682): Peptide transport system ATP-binding protein SapD [K19229]
* sapF (ECRM13516_1681): Peptide transport system ATP-binding protein sapF [K19230]
* nikA (ECRM13516_4247): Nickel ABC transporter, periplasmic nickel-binding protein NikA [K15584]
* nikB (ECRM13516_4248): Nickel transport system permease protein NikB [K15585]
* nikC (ECRM13516_4249): Nickel transport system permease protein NikC [K15586]
* nikD (ECRM13516_4250): Nickel transport ATP-binding protein NikD [K15587; EC 7.2.2.11]
* nikE (ECRM13516_4251): Nickel transport ATP-binding protein NikE [K10824; EC 7.2.2.11]
* Dipeptide-binding ABC transporter (ECRM13516_0862): Putative hemin-binding lipoprotein [K13889]
* ECRM13516_0863: Oligopeptide transport system permease protein OppB [K13890]
* ECRM13516_0864: Dipeptide transport system permease protein DppC [K13891]
* ECRM13516_0861: glutathione transporter ATP-binding protein [K13892]
* yejA (ECRM13516_2882): ABC transporter, periplasmic substrate-binding protein [K13893]
* yejB (ECRM13516_2883): Oligopeptide transport system permease protein OppB [K13894]
* yejE (ECRM13516_2884): Oligopeptide transport system permease protein OppC [K13895]
* yejF (ECRM13516_2885): Putative ABC transporter ATP-binding protein [K13896]
* fecB (ECRM13516_3706): Iron(III) dicitrate transport system, periplasmic iron-binding protein FecB [K23181]
* fecB_2 (ECRM13516_5060): Iron(III) dicitrate transport system, periplasmic iron-binding protein FecB [K23181]
* fecD (ECRM13516_3708): Iron(III) dicitrate transport system permease protein FecD [K23182]
* fecD_2 (ECRM13516_5062): Iron(III) dicitrate transport system permease protein FecD [K23182]
* fecC (ECRM13516_3707): Iron(III) dicitrate transport system permease protein FecC [K23183]
* fecC_2 (ECRM13516_5061): Iron(III) dicitrate transport system permease protein FecC [K23183]
* fecE (ECRM13516_3709): Iron(III) dicitrate transport ATP-binding protein FecE [K23184; EC 7.2.2.18]
* fecE_2 (ECRM13516_5063): Iron(III) dicitrate transport ATP-binding protein FecE [K23184; EC 7.2.2.18]
* fepB (ECRM13516_0558): Ferric enterobactin-binding periplasmic protein FepB [K23185]
* fepD (ECRM13516_0556): Ferric enterobactin transport system permease protein FepD [K23186]
* fepG (ECRM13516_0555): Ferric enterobactin transport system permease protein FepG [K23187]
* fepC (ECRM13516_0554): Ferric enterobactin transport ATP-binding protein FepC [K23188; EC 7.2.2.17, 7.2.2.-]
* fhuD (ECRM13516_0162): Ferric hydroxamate ABC transporter, periplasmic substrate binding protein FhuD [K23227]
* fhuB (ECRM13516_0163): Ferric hydroxamate ABC transporter, permease component FhuB [K23228]
* fhuC (ECRM13516_0161): Ferric hydroxamate ABC transporter, ATP-binding protein FhuC [K10829; EC 7.2.2.16]
* yadT (ECRM13516_0168): Vitamin B12 ABC transporter, B12-binding component BtuF [K06858]
* btuC (ECRM13516_2113): Vitamin B12 ABC transporter, permease component BtuC [K06073]
* btuD (ECRM13516_2111): Vitamin B12 ABC transporter, ATPase component BtuD [K06074; EC 7.6.2.8]
* znuA (ECRM13516_2269): Zinc ABC transporter, periplasmic-binding protein ZnuA [K09815]
* znuB (ECRM13516_2271): Zinc ABC transporter, inner membrane permease protein ZnuB [K09816]
* znuC (ECRM13516_2270): Zinc ABC transporter, ATP-binding protein ZnuC [K09817; EC 7.2.2.20]
* ECRM13516_3653: Transmembrane component of energizing module of queuosine-regulated ECF transporter [K16785]
* ECRM13516_3654: ATPase component of energizing module of queuosine-regulated ECF transporter [K16786; EC 7.-.-.-]
* ECRM13516_3655: ATPase component of energizing module of queuosine-regulated ECF transporter [K16787; EC 7.-.-.-]
* lsrB (ECRM13516_1881): Autoinducer 2 (AI-2) ABC transport system, periplasmic AI-2 binding protein LsrB [K10555]
* lsrC (ECRM13516_1879): Autoinducer 2 (AI-2) ABC transport system, membrane channel protein LsrC [K10556]
* lsrD (ECRM13516_1880): Autoinducer 2 (AI-2) ABC transport system, membrane channel protein LsrD [K10557]
* ECRM13516_1878: Autoinducer 2 (AI-2) ABC transport system, fused AI2 transporter subunits and ATP-binding component [K10558]
* lolC (ECRM13516_1366): Lipoprotein releasing system transmembrane protein LolC [K09808]
* lolE (ECRM13516_1368): Lipoprotein releasing system transmembrane protein LolE [K09808]
* lolD (ECRM13516_1367): Lipoprotein releasing system ATP-binding protein LolD [K09810; EC 7.6.2.-]
* ccmD (ECRM13516_2902): Cytochrome c-type biogenesis protein CcmD, interacts with CcmCE [K02196]
* ccmC (ECRM13516_2903): Cytochrome c-type biogenesis protein CcmC, putative heme lyase for CcmE [K02195]
* ccmB (ECRM13516_2904): ABC transporter involved in cytochrome c biogenesis, CcmB subunit [K02194]
* ccmA (ECRM13516_2905): ABC transporter involved in cytochrome c biogenesis, ATPase component CcmA [K02193; EC 7.6.2.5]
* yghP1 (ECRM13516_3751): Permease Ygh-P1, YjgP/YjgQ family [K07091]
* yjgP (ECRM13516_5086): putative permease [K07091]
* yghP2 (ECRM13516_3750): Permease Ygh-P2, YjgP/YjgQ family [K11720]
* yjgQ (ECRM13516_5085): putative Permease [K11720]
* yhbG (ECRM13516_3964): Lipopolysaccharide ABC transporter, ATP-binding protein LptB [K06861; EC 7.5.2.5]
* ftsX (ECRM13516_4214): Cell division protein FtsX [K09811]
* ftsE (ECRM13516_4215): Cell division transporter, ATP-binding protein FtsE [K09812]
* msbA (ECRM13516_0954): Lipid A export ATP-binding/permease protein MsbA [K11085; EC 7.5.2.6]
* mdlA (ECRM13516_0432): ATP-binding component of a transport system [K18889]
* mdlB (ECRM13516_0433): Multidrug resistance-like ATP-binding protein mdlB [K18890]
* hlyB (ECRM13516_5549): Methionine ABC transporter ATP-binding protein [K11004]
* ECRM13516_0474: Putative ATP-binding component of a transport system [K12541]
* cydC (ECRM13516_0926): Transport ATP-binding protein CydC [K16012]
* cydD (ECRM13516_0927): Transport ATP-binding protein CydD [K16013]
* ybjZ (ECRM13516_0918): Macrolide export ATP-binding/permease protein MacB [K05685; EC 7.6.2.-]
* yojI (ECRM13516_2916): Putative ATP-binding component of a transport system [K06159]
* yddA (ECRM13516_1860): putative ABC transporter ATP-binding protein yddA [K02471]

[Compounds on the reference map, across all species]
Orthophosphate; L-Glutamate; D-Glucose; Heme; Manganese; Glycine; Zinc cation; L-Alanine; L-Lysine; L-Aspartate; Glutathione; Sulfate; L-Arginine; L-Glutamine; L-Serine; Copper; L-Ornithine; L-Phenylalanine; Urea; Nitrite; Sucrose; sn-Glycerol 3-phosphate; D-Fructose; Oligopeptide; Dipeptide; Choline; Glycerol; Biotin; D-Ribose; L-Leucine; Putrescine; L-Histidine; myo-Inositol; N-Acetyl-D-glucosamine; L-Proline; L-Amino acid; D-Mannose; Cobalt ion; D-Xylose; L-Valine; Cellobiose; L-Threonine; Maltose; Adenosine; Lactose; Nitrate; Taurine; Riboflavin; L-Arabinose; HCO3-; Nickel; Inosine; Uridine; Spermidine; Thiosulfate; Deoxyguanosine; D-Galacturonate; Lipopolysaccharide; Thiamine; Xylitol; Guanosine; Mannitol; L-Isoleucine; 5-Aminolevulinate; Pectate; Cytidine; Carnitine; L-Cystine; Raffinose; Erythritol; Deoxyuridine; Deoxyadenosine; Betaine; D-Sorbitol; D-Methionine; Phospholipid; Deoxycytidine; Choline sulfate; Cyclomaltodextrin; alpha,alpha-Trehalose; Orthophosphoric monoester; Hydroxyproline; Inositol 1-phosphate; 4-Trimethylammoniobutanoate; 4-Amino-5-hydroxymethyl-2-methylpyrimidine; Sodium cation; Cyanate; D-Allose; Phthalate; Xylobiose; Bacitracin; Chitobiose; Nopaline; D-Rhamnose; Xanthosine; Lipoprotein; Maltotriose; Maltodextrin; Oleandomycin; Isomaltotriose; Digalacturonate; 2-Aminoethylphosphonate; Galactose oligosaccharide; Methyl beta-D-galactoside; (E)-4-(Trimethylammonio)but-2-enoate; Octopine; Ciprofloxacin; Melibiose; Deoxyinosine; Vitamin B12; Fe(III)hydroxamate; Fe(III)dicitrate; Fe-enterobactin; Molybdate; Norfloxacin; Capsular polysaccharide; Lipo-oligosaccharide; Teichoic acid; Hemine; Sparfloxacin; Moxifloxacin; Polymyxin B; Colistin sulfate; Fe2+; Fe3+; Alkanesulfonate; Coelichelin; AI-2; Mannopine; Nickel(2+); N-Formyl-4-amino-5-aminomethyl-2-methylpyrimidine; alpha-1,5-L-Arabinobiose; alpha-1,5-L-Arabinotriose; alpha-1,5-L-Arabinotetraose; Aldotetraouronic acid; Tungstate; D-Galactofuranose; S-Methyl-L-cysteine; Maltotetraose
